One subsystem of Oscillatoria-nigro-viridis (paromita98/RECONSTRUCTION-OF-GENOME-SCALE-METABOLIC-MODEL), a genome-scale metabolic model of an organism or community that the file does not name: 7 reactions and 3 genes.

reaction | equation | compartment | EC | gene rule | PMID
L-Aspartate:2-oxoglutarate aminotransferase | 2-Oxoglutarate + L-Aspartate <=> L-Glutamate + Oxaloacetate | cytosol | 2.6.1.1 | NC_019729_1_1965536_1966696 | -
L-Phenylalanine:2-oxoglutarate aminotransferase | 2-Oxoglutarate + L-Phenylalanine <=> L-Glutamate + Phenylpyruvate | cytosol | 2.6.1.1, 2.6.1.57, 2.6.1.27 | NC_019729_1_1965536_1966696 or NC_019729_1_4043590_4044735 | -
L-Tyrosine:2-oxoglutarate aminotransferase | 2-Oxoglutarate + L-Tyrosine <=> L-Glutamate + p-hydroxyphenylpyruvate | cytosol | 2.6.1.1 | NC_019729_1_1965536_1966696 or NC_019729_1_4043590_4044735 | -
L-Cysteine:2-oxoglutarate aminotransferase | 2-Oxoglutarate + L-Cysteine <=> L-Glutamate + Mercaptopyruvate | cytosol | 2.6.1.1 | NC_019729_1_1965536_1966696 or NC_019729_1_7356556_7355411 | -
L-Cysteate:2-oxoglutarate aminotransferase | 2-Oxoglutarate + L-Cysteate <=> L-Glutamate + 3-Sulfopyruvate | cytosol | 2.6.1.1 | NC_019729_1_1965536_1966696 | -
3-Sulfino-L-alanine:2-oxoglutarate aminotransferase | 2-Oxoglutarate + 3-Sulfinoalanine <=> L-Glutamate + 3-Sulfinopyruvate | cytosol | 2.6.1.1 | NC_019729_1_1965536_1966696 | -
L-erythro-4-Hydroxyglutamate:2-oxoglutarate aminotransferase | 2-Oxoglutarate + (2S,4R)-2-amino-4-hydroxypentanedioate <=> L-Glutamate + (2R)-2-hydroxy-4-oxopentanedioate | cytosol | 2.6.1.1 | NC_019729_1_1965536_1966696 | -

Genes: NC_019729_1_1965536_1966696, NC_019729_1_4043590_4044735, NC_019729_1_7356556_7355411

Subsystem: L-aspartate degradation I